Model Exported from COBRA Toolbox (anvasquezre/cobrapy_pipeline): Reactions with no subsystem
Organism: an organism or community that the file does not name
62 reactions.

1. Carbamyl Synthesis
   ATP + CO2 + Ammonium → ADP + carp  (cytoplasm)

2. Arginine Synthesis
   Acetyl-CoA + L-Aspartate + 4 ATP + carp + 2 L-Glutamate + H+ + NADPH → Acetate + 4 ADP + 2-Oxoglutarate + L-Arginine + CoA + Fumarate + NADP+  (cytoplasm)

3. Aspartate Synthesis
   L-Glutamate + Oxaloacetate ⇌ 2-Oxoglutarate + L-Aspartate  (cytoplasm)

4. Alanine Synthesis
   L-Glutamate + Pyruvate ⇌ 2-Oxoglutarate + L-Alanine  (cytoplasm)

5. Valine Synthesis
   aki + L-Glutamate ⇌ 2-Oxoglutarate + L-Valine  (cytoplasm)

6. AM Synthesis
   0.096 L-Alanine + 0.055 L-Arginine + 0.045 L-Asparagine + 0.045 L-Aspartate + 0.017 L-Cysteine + 0.049 L-Glutamine + 0.049 L-Glutamate + 0.115 gly__L + 0.018 L-Histidine + 0.054 ileu__L + 0.084 L-Leucine + 0.064 L-Lysine + 0.029 L-Methionine + 0.035 phen__L + 0.041 L-Proline + 0.04 L-Serine + 0.047 L-Threonine + 0.011 tryp__L + 0.026 L-Tyrosine + 0.079 L-Valine ⇌ am__L  (cytoplasm)

7. Asparagine Synthesis
   L-Aspartate + 2 ATP + Ammonium → 2 ADP + L-Asparagine  (cytoplasm)

8. Homoserine Synthesis
   L-Aspartate + ATP + 2 H+ + 2 NADPH → ADP + hom + 2 NADP+  (cytoplasm)

9. Threonine Synthesis
   ATP + hom → ADP + L-Threonine  (cytoplasm)

10. Isoleusine Synthesis
   L-Glutamate + H+ + NADPH + Pyruvate + L-Threonine → 2-Oxoglutarate + CO2 + ileu__L + NADP+ + Ammonium  (cytoplasm)

11. Metionine Synthesis
   ATP + L-Cysteine + hom + mythf + Succinyl-CoA → ADP + CoA + L-Methionine + Ammonium + Pyruvate + Succinate + 5,6,7,8-Tetrahydrofolate  (cytoplasm)

12. Isovalerate Synthesis
   H+ + NADPH + 2 Pyruvate → aki + CO2 + NADP+  (cytoplasm)

13. Leusine Synthesis
   Acetyl-CoA + aki + ATP + L-Glutamate + NAD+ → ADP + 2-Oxoglutarate + CO2 + CoA + H+ + L-Leucine + NADH  (cytoplasm)

14. Glycine Synthesis
   L-Serine + 5,6,7,8-Tetrahydrofolate ⇌ gly__L + 5,10-Methenyltetrahydrofolate  (cytoplasm)

15. IMP Synthesis
   L-Aspartate + 4 ATP + CO2 + 2 fthf + 2 L-Glutamine + gly__L + 5-Phospho-alpha-D-ribose 1-diphosphate → 4 ADP + Fumarate + 2 L-Glutamate + IMP C10H11N4O8P + 2 5,6,7,8-Tetrahydrofolate  (cytoplasm)

16. Proline Synthesis
   ATP + L-Glutamate + 2 H+ + 2 NADPH → ADP + 2 NADP+ + Phosphate + L-Proline  (cytoplasm)

17. Lysine Synthesis
   Acetyl-CoA + 3 ATP + 2 L-Glutamate + 2 NAD+ + 2 NADPH → 3 ADP + 2-Oxoglutarate + CO2 + CoA + L-Lysine + 2 NADH + 2 NADP+  (cytoplasm)

18. Serine Synthesis
   3-Phospho-D-glycerate + L-Glutamate + NAD+ → 2-Oxoglutarate + H+ + NADH + L-Serine  (cytoplasm)

19. Cystein Synthesis
   Acetyl-CoA + ATP + 4 H+ + 4 NADPH + L-Serine → Acetate + ADP + CoA + L-Cysteine + 4 NADP+  (cytoplasm)

20. Tryptophane Synthesis
   cho + L-Glutamine + 5-Phospho-alpha-D-ribose 1-diphosphate + L-Serine → CO2 + Glyceraldehyde 3-phosphate + L-Glutamate + Pyruvate + tryp__L  (cytoplasm)

21. Phenilalanine Synthesis
   cho + L-Glutamate → 2-Oxoglutarate + CO2 + phen__L  (cytoplasm)

22. Tyrosine Synthesis
   cho + L-Glutamate + NAD+ → 2-Oxoglutarate + CO2 + H+ + NADH + L-Tyrosine  (cytoplasm)

23. Glucosamine 6p Synthesis
   D-Fructose 6-phosphate ⇌ L-Glutamate + glun6p  (cytoplasm)

24. CTP Synthesis
   ATP + L-Glutamine + UTP C9H11N2O15P3 ⇌ ADP + CTP C9H12N3O14P3 + L-Glutamate  (cytoplasm)

25. CMP Synthesis
   2 ADP + CTP C9H12N3O14P3 ⇌ 2 ATP + CMP C9H12N3O8P  (cytoplasm)

26. dCMP Synthesis
   CMP C9H12N3O8P + H+ + NADPH ⇌ DCMP C9H12N3O7P + NADP+  (cytoplasm)

27. dNMP Synthesis
   0.398 DAMP C10H12N5O6P + 0.187 DCMP C9H12N3O7P + 0.229 DGMP C10H12N5O7P + 0.187 DTMP C10H13N2O8P ⇌ dnmp  (cytoplasm)

28. dNTP Synthesis
   2 ATP + dnmp ⇌ 2 ADP + dntp  (cytoplasm)

29. NMP Synthesis
   0.262 AMP + 0.2 CMP C9H12N3O8P + 0.322 GMP C10H12N5O8P + 0.216 UMP C9H11N2O9P ⇌ nmp  (cytoplasm)

30. NTP Synthesis
   2 ATP + nmp ⇌ 2 ADP + ntp  (cytoplasm)

31. LPS Synthesis
   0.45 ATP + 0.15 Ethanolamine + 0.1 D-Glucose 6-phosphate + 0.1 glun6p + 0.15 h7p + 0.15 3-Deoxy-D-manno-octulosonate 8-phosphate + 0.3 mir__a + 0.05 rha ⇌ 0.45 ADP + Lps c + 0.45 Phosphate  (cytoplasm)

32. Ethanolamine Synthesis
   L-Serine ⇌ CO2 + Ethanolamine  (cytoplasm)

33. Generic Lypid Synthesis
   0.188 Ethanolamine + 0.312 Glycerol + 0.76 oa ⇌ lip  (cytoplasm)

34. AMP Synthesis
   L-Aspartate + ATP + IMP C10H11N4O8P → ADP + AMP + Fumarate  (cytoplasm)

35. GMP Synthesis
   2 ATP + L-Glutamine + IMP C10H11N4O8P + NAD+ → 2 ADP + L-Glutamate + GMP C10H12N5O8P + H+ + NADH  (cytoplasm)

36. dGMP Synthesis
   GMP C10H12N5O8P + H+ + NADPH ⇌ DGMP C10H12N5O7P + NADP+  (cytoplasm)

37. FTHF Synthesis
   ATP + CO2 + H+ + NADH + 5,6,7,8-Tetrahydrofolate ⇌ ADP + fthf + NAD+  (cytoplasm)

38. MYTHF Synthesis
   CO2 + 3 H+ + 3 NADH + 5,6,7,8-Tetrahydrofolate ⇌ mythf + 3 NAD+  (cytoplasm)

39. METHF Synthesis
   CO2 + 2 H+ + 2 NADH + 5,6,7,8-Tetrahydrofolate ⇌ 5,10-Methenyltetrahydrofolate + 2 NAD+  (cytoplasm)

40. TMP Synthesis
   ATP + H2O + H+ + 5,10-Methenyltetrahydrofolate + NADPH + UMP C9H11N2O9P → ADP + NADP+ + Phosphate + 5,6,7,8-Tetrahydrofolate + Trimetaphosphate P3O9  (cytoplasm)

41. dTMP Synthesis
   H+ + NADPH + Trimetaphosphate P3O9 ⇌ DTMP C10H13N2O8P + NADP+  (cytoplasm)

42. dTDP dephosporilation
   ADP + DTDP C10H13N2O11P2 ⇌ ATP + DTMP C10H13N2O8P  (cytoplasm)

43. dTTP Synthesis
   2 ATP + DTMP C10H13N2O8P ⇌ 2 ADP + DTTP C10H13N2O14P3  (cytoplasm)

44. Rhamnose Synthesis
   DTTP C10H13N2O14P3 + D-Glucose 6-phosphate + H+ + NADPH ⇌ DTDP C10H13N2O11P2 + NADP+ + 2 Phosphate + rha  (cytoplasm)

45. UMP Synthesis
   L-Aspartate + 2 ATP + L-Glutamine + NAD+ + 5-Phospho-alpha-D-ribose 1-diphosphate → 2 ADP + L-Glutamate + H+ + NADH + UMP C9H11N2O9P  (cytoplasm)

46. UTP Synthesis
   2 ATP + UMP C9H11N2O9P ⇌ 2 ADP + UTP C9H11N2O15P3  (cytoplasm)

47. UMP phosporilation
   ATP + UMP C9H11N2O9P ⇌ ADP + UDP C9H11N2O12P2  (cytoplasm)

48. Chorismate Synthesis
   ATP + D-Erythrose 4-phosphate + H+ + NADPH + Phosphoenolpyruvate → ADP + cho + NADP+  (cytoplasm)

49. PRPP Synthesis
   2 ATP + Alpha-D-Ribose 5-phosphate → 2 ADP + 5-Phospho-alpha-D-ribose 1-diphosphate  (cytoplasm)

50. Histidine Synthesis
   3 ATP + CO2 + L-Glutamine + 2 NAD+ + 2 NADPH + Ammonium + 5-Phospho-alpha-D-ribose 1-diphosphate → 3 ADP + 2-Oxoglutarate + L-Histidine + 2 NADH + 2 NADP+  (cytoplasm)

51. Biomass Rxn
   0.00379 ch + 0.01551 DNA + 0.0127 lip + 0.00414 Lps c + 0.12509 prot + 0.03021 RNA c → Biomass: total  (compartment x)

52. Butyrate Formation
   ADP + Butanoyl-CoA + Phosphate ⇌ ATP + buty + CoA  (cytoplasm)

53. Carbohydrate Synthesis
   ATP + D-Glucose 6-phosphate ⇌ ADP + ch  (cytoplasm)

54. Mediator Electrode Interaction
   Electrode Oxidixed + Mediator Reduced ⇌ Electrode Reduced + H+ + Mediator Oxidiced  (extracellular space)

55. MalonylCoa Synthesis
   Acetyl-CoA + ATP + CO2 ⇌ ADP + Malonyl CoA C24H33N7O19P3S + Phosphate  (cytoplasm)

56. Palmitic Acid Synthesis
   Acetyl-CoA + 14 H+ + 7 Malonyl CoA C24H33N7O19P3S + 14 NADPH ⇌ 7 CO2 + 8 CoA + 6 H2O + 14 NADP+ + Palmitic Acid  (cytoplasm)

57. Organic Acid Synthesis
   0.24 Oleic Acid + 0.76 Palmitic Acid ⇌ oa  (cytoplasm)

58. Oleic Acid Synthesis
   Acetyl-CoA + 16 H+ + 8 Malonyl CoA C24H33N7O19P3S + 16 NADPH ⇌ 8 CO2 + 9 CoA + 7 H2O + 16 NADP+ + Oleic Acid  (cytoplasm)

59. Miristic Acid Synthesis
   Acetyl-CoA + 12 H+ + 6 Malonyl CoA C24H33N7O19P3S + 12 NADPH ⇌ 6 CO2 + 7 CoA + 5 H2O + mir__a + 12 NADP+  (cytoplasm)

60. Heptose 7 Phosphate Synthesis
   Sedoheptulose 7-phosphate ⇌ h7p  (cytoplasm)

61. KDO Synthesis
   Phosphoenolpyruvate + D-Ribulose 5-phosphate ⇌ 3-Deoxy-D-manno-octulosonate 8-phosphate + Phosphate  (cytoplasm)

62. dAMP Synthesis
   AMP + H+ + NADPH ⇌ DAMP C10H12N5O6P + NADP+  (cytoplasm)